Photobacterium_sp_A22_bc66_testmultiplegenomes (TheMEMOLab/SalmonMicrobialGenomeAtlas_SMGA): Glycerophospholipid metabolism (part 1 of 2)
Organism: an organism or community that the file does not name
154 reactions and 32 genes.

reaction | equation | compartment | EC | gene rule | PMID
diacylglycerol kinase (n-C12:0) | 1,2-Diacyl-sn-glycerol (didodecanoyl, n-C12:0) + ATP => ADP + H+ + 1,2-didodecanoyl-sn-glycerol 3-phosphate | cytosol | - | Photobacterium_sp._A22_bc66__testmultiplegenomes.RAST.CDS.4459 | -
CDP-diacylglycerol synthetase (n-C12:0) | CTP + H+ + 1,2-didodecanoyl-sn-glycerol 3-phosphate => CDP-1,2-didodecanoylglycerol + Diphosphate | cytosol | 2.7.7.41 | Photobacterium_sp._A22_bc66__testmultiplegenomes.RAST.CDS.1007 | -
Phosphatidylglycerol synthase (n-C12:0) | CDP-1,2-didodecanoylglycerol + Glycerol 3-phosphate => CMP + H+ + Phosphatidylglycerophosphate (didodecanoyl, n-C12:0) | cytosol | 2.7.8.5 | Photobacterium_sp._A22_bc66__testmultiplegenomes.RAST.CDS.1728 | -
phosphatidylglycerol phosphate phosphatase (n-C14:0) | H2O + Phosphatidylglycerophosphate (didodecanoyl, n-C12:0) => Phosphatidylglycerol (didodecanoyl, n-C12:0) + phosphate | cytosol | 3.1.3.27 | Photobacterium_sp._A22_bc66__testmultiplegenomes.RAST.CDS.3216 or Photobacterium_sp._A22_bc66__testmultiplegenomes.RAST.CDS.2105 | -
Phosphatidylserine syntase (n-C12:0) | CDP-1,2-didodecanoylglycerol + L-serine => CMP + H+ + phosphatidylserine (didodecanoyl, n-C12:0) | cytosol | 2.7.8.8 | Photobacterium_sp._A22_bc66__testmultiplegenomes.RAST.CDS.218 | -
Phosphatidylserine decarboxylase (n-C12:0) | H+ + phosphatidylserine (didodecanoyl, n-C12:0) => CO2 + phosphatidylethanolamine (didodecanoyl, n-C12:0) | cytosol | 4.1.1.65 | Photobacterium_sp._A22_bc66__testmultiplegenomes.RAST.CDS.147 | -
diacylglycerol kinase (n-C14:0) | 1,2-Diacyl-sn-glycerol (ditetradecanoyl, n-C14:0) + ATP => ADP + H+ + 1,2-ditetradecanoyl-sn-glycerol 3-phosphate | cytosol | - | Photobacterium_sp._A22_bc66__testmultiplegenomes.RAST.CDS.4459 | -
CDP-diacylglycerol synthetase (n-C14:0) | CTP + H+ + 1,2-ditetradecanoyl-sn-glycerol 3-phosphate => CDP-1,2-ditetradecanoylglycerol + Diphosphate | cytosol | 2.7.7.41 | Photobacterium_sp._A22_bc66__testmultiplegenomes.RAST.CDS.1007 | -
Phosphatidylglycerol synthase (n-C14:0) | CDP-1,2-ditetradecanoylglycerol + Glycerol 3-phosphate => CMP + H+ + Phosphatidylglycerophosphate (ditetradecanoyl, n-C14:0) | cytosol | - | Photobacterium_sp._A22_bc66__testmultiplegenomes.RAST.CDS.1728 | -
phosphatidylglycerol phosphate phosphatase (n-C14:0) | H2O + Phosphatidylglycerophosphate (ditetradecanoyl, n-C14:0) => Phosphatidylglycerol (ditetradecanoyl, n-C14:0) + phosphate | cytosol | - | Photobacterium_sp._A22_bc66__testmultiplegenomes.RAST.CDS.3216 or Photobacterium_sp._A22_bc66__testmultiplegenomes.RAST.CDS.2105 | -
Phosphatidylserine syntase (n-C14:0) | CDP-1,2-ditetradecanoylglycerol + L-serine => CMP + H+ + phosphatidylserine (ditetradecanoyl, n-C14:0) | cytosol | - | Photobacterium_sp._A22_bc66__testmultiplegenomes.RAST.CDS.218 | -
Phosphatidylserine decarboxylase (n-C14:0) | H+ + phosphatidylserine (ditetradecanoyl, n-C14:0) => CO2 + phosphatidylethanolamine (ditetradecanoyl, n-C14:0) | cytosol | - | Photobacterium_sp._A22_bc66__testmultiplegenomes.RAST.CDS.147 | -
diacylglycerol kinase (n-C14:1) | 1,2-Diacyl-sn-glycerol (ditetradec-7-enoyl, n-C14:1) + ATP => ADP + H+ + 1,2-ditetradec-7-enoyl-sn-glycerol 3-phosphate | cytosol | - | Photobacterium_sp._A22_bc66__testmultiplegenomes.RAST.CDS.4459 | -
CDP-diacylglycerol synthetase (n-C14:1) | CTP + H+ + 1,2-ditetradec-7-enoyl-sn-glycerol 3-phosphate => CDP-1,2-ditetradec-7-enoylglycerol + Diphosphate | cytosol | 2.7.7.41 | Photobacterium_sp._A22_bc66__testmultiplegenomes.RAST.CDS.1007 | -
Phosphatidylglycerol synthase (n-C14:1) | CDP-1,2-ditetradec-7-enoylglycerol + Glycerol 3-phosphate => CMP + H+ + Phosphatidylglycerophosphate (ditetradec-7-enoyl, n-C14:1) | cytosol | - | Photobacterium_sp._A22_bc66__testmultiplegenomes.RAST.CDS.1728 | -
phosphatidylglycerol phosphate phosphatase (n-C14:1) | H2O + Phosphatidylglycerophosphate (ditetradec-7-enoyl, n-C14:1) => Phosphatidylglycerol (ditetradec-7-enoyl, n-C14:1) + phosphate | cytosol | - | Photobacterium_sp._A22_bc66__testmultiplegenomes.RAST.CDS.3216 or Photobacterium_sp._A22_bc66__testmultiplegenomes.RAST.CDS.2105 | -
Phosphatidylserine syntase (n-C14:1) | CDP-1,2-ditetradec-7-enoylglycerol + L-serine => CMP + H+ + phosphatidylserine (ditetradec-7-enoyl, n-C14:1) | cytosol | - | Photobacterium_sp._A22_bc66__testmultiplegenomes.RAST.CDS.218 | -
Phosphatidylserine decarboxylase (n-C14:1) | H+ + phosphatidylserine (ditetradec-7-enoyl, n-C14:1) => CO2 + phosphatidylethanolamine (ditetradec-7-enoyl, n-C14:1) | cytosol | - | Photobacterium_sp._A22_bc66__testmultiplegenomes.RAST.CDS.147 | -
diacylglycerol kinase (n-C16:0) | 1,2-Diacyl-sn-glycerol (dihexadecanoyl, n-C16:0) + ATP => ADP + H+ + 1,2-dihexadecanoyl-sn-glycerol 3-phosphate | cytosol | 2.7.1.107 | Photobacterium_sp._A22_bc66__testmultiplegenomes.RAST.CDS.4459 | -
CDP-diacylglycerol synthetase (n-C16:0) | CTP + H+ + 1,2-dihexadecanoyl-sn-glycerol 3-phosphate => CDP-1,2-dihexadecanoylglycerol + Diphosphate | cytosol | 2.7.7.41 | Photobacterium_sp._A22_bc66__testmultiplegenomes.RAST.CDS.1007 | -
Phosphatidylglycerol synthase (n-C16:0) | CDP-1,2-dihexadecanoylglycerol + Glycerol 3-phosphate => CMP + H+ + Phosphatidylglycerophosphate (dihexadecanoyl, n-C16:0) | cytosol | 2.7.8.5 | Photobacterium_sp._A22_bc66__testmultiplegenomes.RAST.CDS.1728 | -
phosphatidylglycerol phosphate phosphatase (n-C16:0) | H2O + Phosphatidylglycerophosphate (dihexadecanoyl, n-C16:0) => Phosphatidylglycerol (dihexadecanoyl, n-C16:0) + phosphate | cytosol | 3.1.3.27 | Photobacterium_sp._A22_bc66__testmultiplegenomes.RAST.CDS.3216 or Photobacterium_sp._A22_bc66__testmultiplegenomes.RAST.CDS.2105 | -
Phosphatidylserine syntase (n-C16:0) | CDP-1,2-dihexadecanoylglycerol + L-serine => CMP + H+ + phosphatidylserine (dihexadecanoyl, n-C16:0) | cytosol | 2.7.8.8 | Photobacterium_sp._A22_bc66__testmultiplegenomes.RAST.CDS.218 | -
Phosphatidylserine decarboxylase (n-C16:0) | H+ + phosphatidylserine (dihexadecanoyl, n-C16:0) => CO2 + phosphatidylethanolamine (dihexadecanoyl, n-C16:0) | cytosol | 4.1.1.65 | Photobacterium_sp._A22_bc66__testmultiplegenomes.RAST.CDS.147 | -
diacylglycerol kinase (n-C16:1) | 1,2-Diacyl-sn-glycerol (dihexadec-9-enoyl, n-C16:1) + ATP => ADP + H+ + 1,2-dihexadec-9-enoyl-sn-glycerol 3-phosphate | cytosol | - | Photobacterium_sp._A22_bc66__testmultiplegenomes.RAST.CDS.4459 | -
CDP-diacylglycerol synthetase (n-C16:1) | CTP + H+ + 1,2-dihexadec-9-enoyl-sn-glycerol 3-phosphate => CDP-1,2-dihexadec-9-enoylglycerol + Diphosphate | cytosol | 2.7.7.41 | Photobacterium_sp._A22_bc66__testmultiplegenomes.RAST.CDS.1007 | -
Phosphatidylglycerol synthase (n-C16:1) | CDP-1,2-dihexadec-9-enoylglycerol + Glycerol 3-phosphate => CMP + H+ + Phosphatidylglycerophosphate (dihexadec-9-enoyl, n-C16:1) | cytosol | 2.7.8.5 | Photobacterium_sp._A22_bc66__testmultiplegenomes.RAST.CDS.1728 | -
phosphatidylglycerol phosphate phosphatase (n-C16:1) | H2O + Phosphatidylglycerophosphate (dihexadec-9-enoyl, n-C16:1) => Phosphatidylglycerol (dihexadec-9-enoyl, n-C16:1) + phosphate | cytosol | 3.1.3.27 | Photobacterium_sp._A22_bc66__testmultiplegenomes.RAST.CDS.3216 or Photobacterium_sp._A22_bc66__testmultiplegenomes.RAST.CDS.2105 | -
Phosphatidylserine syntase (n-C16:1) | CDP-1,2-dihexadec-9-enoylglycerol + L-serine => CMP + H+ + phosphatidylserine (dihexadec-9-enoyl, n-C16:1) | cytosol | 2.7.8.8 | Photobacterium_sp._A22_bc66__testmultiplegenomes.RAST.CDS.218 | -
Phosphatidylserine decarboxylase (n-C16:1) | H+ + phosphatidylserine (dihexadec-9-enoyl, n-C16:1) => CO2 + phosphatidylethanolamine (dihexadec-9enoyl, n-C16:1) | cytosol | 4.1.1.65 | Photobacterium_sp._A22_bc66__testmultiplegenomes.RAST.CDS.147 | -
diacylglycerol kinase (n-C18:0) | 1,2-Diacyl-sn-glycerol (dioctadecanoyl, n-C18:0) + ATP => ADP + H+ + 1,2-dioctadecanoyl-sn-glycerol 3-phosphate | cytosol | - | Photobacterium_sp._A22_bc66__testmultiplegenomes.RAST.CDS.4459 | -
CDP-diacylglycerol synthetase (n-C18:0) | CTP + H+ + 1,2-dioctadecanoyl-sn-glycerol 3-phosphate => CDP-1,2-dioctadecanoylglycerol + Diphosphate | cytosol | 2.7.7.41 | Photobacterium_sp._A22_bc66__testmultiplegenomes.RAST.CDS.1007 | -
Phosphatidylglycerol synthase (n-C18:0) | CDP-1,2-dioctadecanoylglycerol + Glycerol 3-phosphate => CMP + H+ + Phosphatidylglycerophosphate (dioctadecanoyl, n-C18:0) | cytosol | 2.7.8.5 | Photobacterium_sp._A22_bc66__testmultiplegenomes.RAST.CDS.1728 | -
phosphatidylglycerol phosphate phosphatase (n-C18:0) | H2O + Phosphatidylglycerophosphate (dioctadecanoyl, n-C18:0) => Phosphatidylglycerol (dioctadecanoyl, n-C18:0) + phosphate | cytosol | 3.1.3.27 | Photobacterium_sp._A22_bc66__testmultiplegenomes.RAST.CDS.3216 or Photobacterium_sp._A22_bc66__testmultiplegenomes.RAST.CDS.2105 | -
stearoyl-cardiolipin synthase | 2 Phosphatidylglycerol (dioctadecanoyl, n-C18:0) <=> cardiolipin (tetraoctadecanoyl, n-C18:0) + Glycerol | cytosol | - | - | -
Glycerol dehydrogenase | Glycerol + NAD+ => glycerone + H+ + NADH | cytosol | 1.1.1.6 | Photobacterium_sp._A22_bc66__testmultiplegenomes.RAST.CDS.1256 | -
dihydroxyacetone kinase | ATP + glycerone => ADP + Dihydroxyacetone phosphate + H+ | cytosol | 2.7.1.29 | Photobacterium_sp._A22_bc66__testmultiplegenomes.RAST.CDS.1255 | -
Glycerol-3-Phosphate Dehydrogenase (NAD) | Glycerol 3-phosphate + NAD+ <=> Dihydroxyacetone phosphate + H+ + NADH | cytosol | 1.1.1.8, 1.1.1.94 | Photobacterium_sp._A22_bc66__testmultiplegenomes.RAST.CDS.565 | -
Glycerol Kinase | ATP + Glycerol => ADP + Glycerol 3-phosphate + H+ | cytosol | 2.7.1.30 | Photobacterium_sp._A22_bc66__testmultiplegenomes.RAST.CDS.582 or Photobacterium_sp._A22_bc66__testmultiplegenomes.RAST.CDS.581 | -
glycerol-3-phosphate acyltransferase (C12:0) | Dodecanoyl-ACP (n-C12:0ACP) + Glycerol 3-phosphate => 1-acyl-sn-glycerol 3-phosphate(2-) + acyl carrier protein | cytosol | 2.3.1.15 | Photobacterium_sp._A22_bc66__testmultiplegenomes.RAST.CDS.484 or (Photobacterium_sp._A22_bc66__testmultiplegenomes.RAST.CDS.4595 or Photobacterium_sp._A22_bc66__testmultiplegenomes.RAST.CDS.4594 or Photobacterium_sp._A22_bc66__testmultiplegenomes.RAST.CDS.2829) | -
Lysophospholipase L1 (2-acylglycerophosphotidate, n-C12:0) | 1-acyl-sn-glycerol 3-phosphate(2-) + H2O => laurate + Glycerol 3-phosphate + H+ | cytosol | - | Photobacterium_sp._A22_bc66__testmultiplegenomes.RAST.CDS.2261 or (Photobacterium_sp._A22_bc66__testmultiplegenomes.RAST.CDS.454 or Photobacterium_sp._A22_bc66__testmultiplegenomes.RAST.CDS.4679) | -
glycerol-3-phosphate acyltransferase (C14:0) | Glycerol 3-phosphate + Myristoyl-ACP (n-C14:0ACP) => 1-tetradecanoyl-sn-glycerol 3-phosphate + acyl carrier protein | cytosol | 2.3.1.15 | Photobacterium_sp._A22_bc66__testmultiplegenomes.RAST.CDS.484 | -
1-tetradecanoyl-sn-glycerol 3-phosphate O-acyltransferase (n-C14:0) | 1-tetradecanoyl-sn-glycerol 3-phosphate + Myristoyl-ACP (n-C14:0ACP) => acyl carrier protein + 1,2-ditetradecanoyl-sn-glycerol 3-phosphate | cytosol | 2.3.1.51 | Photobacterium_sp._A22_bc66__testmultiplegenomes.RAST.CDS.3520 or Photobacterium_sp._A22_bc66__testmultiplegenomes.RAST.CDS.4255 | -
hexadecanoyl-ACP[acyl-carrier-protein] transferase | CoA + Palmitoyl-ACP (n-C16:0ACP) <=> acyl carrier protein + Palmitoyl-CoA (n-C16:0CoA) | cytosol | - | Photobacterium_sp._A22_bc66__testmultiplegenomes.RAST.CDS.2831 | -
stearyl-ACP[acyl-carrier-protein] transferase | CoA + Octadecanoyl-ACP (n-C18:0ACP) <=> acyl carrier protein + Stearoyl-CoA (n-C18:0CoA) | cytosol | - | Photobacterium_sp._A22_bc66__testmultiplegenomes.RAST.CDS.2831 | -
tetradecanoyl-ACP[acyl-carrier-protein] transferase | CoA + Myristoyl-ACP (n-C14:0ACP) <=> acyl carrier protein + Tetradecanoyl-CoA (n-C14:0CoA) | cytosol | - | Photobacterium_sp._A22_bc66__testmultiplegenomes.RAST.CDS.2831 | -
Lysophospholipase L1 (2-acylglycerophosphotidate, n-C14:0) | 1-tetradecanoyl-sn-glycerol 3-phosphate + H2O => Glycerol 3-phosphate + H+ + tetradecanoate (n-C14:0) | cytosol | - | Photobacterium_sp._A22_bc66__testmultiplegenomes.RAST.CDS.2261 or (Photobacterium_sp._A22_bc66__testmultiplegenomes.RAST.CDS.4679 or Photobacterium_sp._A22_bc66__testmultiplegenomes.RAST.CDS.454) | -
glycerol-3-phosphate acyltransferase (C14:1) | Glycerol 3-phosphate + cis-tetradec-7-enoyl-[acyl-carrier protein] (n-C14:1) => 1-tetradec-7-enoyl-sn-glycerol 3-phosphate + acyl carrier protein | cytosol | 2.3.1.15 | Photobacterium_sp._A22_bc66__testmultiplegenomes.RAST.CDS.484 or (Photobacterium_sp._A22_bc66__testmultiplegenomes.RAST.CDS.2829 or Photobacterium_sp._A22_bc66__testmultiplegenomes.RAST.CDS.4595 or Photobacterium_sp._A22_bc66__testmultiplegenomes.RAST.CDS.4594) | -
Lysophospholipase L1 (2-acylglycerophosphotidate, n-C14:1) | 1-tetradec-7-enoyl-sn-glycerol 3-phosphate + H2O => Glycerol 3-phosphate + H+ + tetradecenoate (n-C14:1) | cytosol | - | Photobacterium_sp._A22_bc66__testmultiplegenomes.RAST.CDS.2261 or (Photobacterium_sp._A22_bc66__testmultiplegenomes.RAST.CDS.4679 or Photobacterium_sp._A22_bc66__testmultiplegenomes.RAST.CDS.454) | -
glycerol-3-phosphate acyltransferase (C16:0) | Glycerol 3-phosphate + Palmitoyl-ACP (n-C16:0ACP) => 1-hexadecanoyl-sn-glycerol 3-phosphate + acyl carrier protein | cytosol | 2.3.1.15 | Photobacterium_sp._A22_bc66__testmultiplegenomes.RAST.CDS.484 or (Photobacterium_sp._A22_bc66__testmultiplegenomes.RAST.CDS.2829 or Photobacterium_sp._A22_bc66__testmultiplegenomes.RAST.CDS.4594 or Photobacterium_sp._A22_bc66__testmultiplegenomes.RAST.CDS.4595) | -
Lysophospholipase L1 (2-acylglycerophosphotidate, n-C16:0) | 1-hexadecanoyl-sn-glycerol 3-phosphate + H2O => Glycerol 3-phosphate + H+ + Hexadecanoate (n-C16:0) | cytosol | - | Photobacterium_sp._A22_bc66__testmultiplegenomes.RAST.CDS.2261 or (Photobacterium_sp._A22_bc66__testmultiplegenomes.RAST.CDS.4679 or Photobacterium_sp._A22_bc66__testmultiplegenomes.RAST.CDS.454) | -
glycerol-3-phosphate acyltransferase (C16:1) | Glycerol 3-phosphate + cis-hexadec-9-enoyl-[acyl-carrier protein] (n-C16:1) => 1-hexadec-9-enoyl-sn-glycerol 3-phosphate + acyl carrier protein | cytosol | 2.3.1.15 | Photobacterium_sp._A22_bc66__testmultiplegenomes.RAST.CDS.484 | -
Lysophospholipase L1 (2-acylglycerophosphotidate, n-C16:1) | 1-hexadec-9-enoyl-sn-glycerol 3-phosphate + H2O => Glycerol 3-phosphate + H+ + Hexadecenoate (n-C16:1) | cytosol | - | Photobacterium_sp._A22_bc66__testmultiplegenomes.RAST.CDS.2261 or (Photobacterium_sp._A22_bc66__testmultiplegenomes.RAST.CDS.454 or Photobacterium_sp._A22_bc66__testmultiplegenomes.RAST.CDS.4679) | -
glycerol-3-phosphate acyltransferase (C18:0) | Glycerol 3-phosphate + Octadecanoyl-ACP (n-C18:0ACP) => 1-octadecanoyl-sn-glycerol 3-phosphate + acyl carrier protein | cytosol | 2.3.1.15 | Photobacterium_sp._A22_bc66__testmultiplegenomes.RAST.CDS.484 | -
1-octadecanoyl-sn-glycerol 3-phosphate O-acyltransferase (n-C18:0) | 1-octadecanoyl-sn-glycerol 3-phosphate + Octadecanoyl-ACP (n-C18:0ACP) => acyl carrier protein + 1,2-dioctadecanoyl-sn-glycerol 3-phosphate | cytosol | 2.3.1.51 | - | -
Phospholipase A1 (phosphatidate, n-C18:0) | H2O + 1,2-dioctadecanoyl-sn-glycerol 3-phosphate => 2-octadecanoyl-sn-glycerol 3-phosphate + octadecanoate (n-C18:0) | cytosol | - | Photobacterium_sp._A22_bc66__testmultiplegenomes.RAST.CDS.2690 | -
Lysophospholipase L2 (2-acylglycerophosphotidate, n-C18:0) | 2-octadecanoyl-sn-glycerol 3-phosphate + H2O => Glycerol 3-phosphate + 2 H+ + octadecanoate (n-C18:0) | cytosol | 3.1.1.5 | Photobacterium_sp._A22_bc66__testmultiplegenomes.RAST.CDS.2261 or (Photobacterium_sp._A22_bc66__testmultiplegenomes.RAST.CDS.454 or Photobacterium_sp._A22_bc66__testmultiplegenomes.RAST.CDS.4679) | -
glycerol-3-phosphate acyltransferase (C18:1) | Glycerol 3-phosphate + cis-octadec-11-enoyl-[acyl-carrier protein] (n-C18:1) => 1-octadec-11-enoyl-sn-glycerol 3-phosphate + acyl carrier protein | cytosol | 2.3.1.15 | Photobacterium_sp._A22_bc66__testmultiplegenomes.RAST.CDS.484 | -
1-octadec-7-enoyl-sn-glycerol 3-phosphate O-acyltransferase (n-C18:1) | 1-octadec-11-enoyl-sn-glycerol 3-phosphate + cis-octadec-11-enoyl-[acyl-carrier protein] (n-C18:1) => acyl carrier protein + 1,2-dioctadec-11-enoyl-sn-glycerol 3-phosphate | cytosol | 2.3.1.51 | Photobacterium_sp._A22_bc66__testmultiplegenomes.RAST.CDS.3520 or Photobacterium_sp._A22_bc66__testmultiplegenomes.RAST.CDS.4255 | -
CDP-diacylglycerol synthetase (n-C18:1) | CTP + H+ + 1,2-dioctadec-11-enoyl-sn-glycerol 3-phosphate => CDP-1,2-dioctadec-11-enoylglycerol + Diphosphate | cytosol | 2.7.7.41 | Photobacterium_sp._A22_bc66__testmultiplegenomes.RAST.CDS.1007 | -
Phosphatidylglycerol synthase (n-C18:1) | CDP-1,2-dioctadec-11-enoylglycerol + Glycerol 3-phosphate => CMP + H+ + Phosphatidylglycerophosphate (dioctadec-11-enoyl, n-C18:1) | cytosol | 2.7.8.5 | Photobacterium_sp._A22_bc66__testmultiplegenomes.RAST.CDS.1728 | -
phosphatidylglycerol phosphate phosphatase (n-C18:1) | H2O + Phosphatidylglycerophosphate (dioctadec-11-enoyl, n-C18:1) => Phosphatidylglycerol (dioctadec-11-enoyl, n-C18:1) + phosphate | cytosol | 3.1.3.27 | Photobacterium_sp._A22_bc66__testmultiplegenomes.RAST.CDS.3216 or Photobacterium_sp._A22_bc66__testmultiplegenomes.RAST.CDS.2105 | -
Phosphatidylserine syntase (n-C18:1) | CDP-1,2-dioctadec-11-enoylglycerol + L-serine => CMP + H+ + phosphatidylserine (dioctadec-11-enoyl, n-C18:1) | cytosol | 2.7.8.8 | Photobacterium_sp._A22_bc66__testmultiplegenomes.RAST.CDS.218 | -
Phosphatidylserine decarboxylase (n-C18:1) | H+ + phosphatidylserine (dioctadec-11-enoyl, n-C18:1) => CO2 + phosphatidylethanolamine (dioctadec-11-enoyl, n-C18:1) | cytosol | 4.1.1.65 | Photobacterium_sp._A22_bc66__testmultiplegenomes.RAST.CDS.147 | -
Lysophospholipase L1 (2-acylglycerophosphotidate, n-C18:1) | 1-octadec-11-enoyl-sn-glycerol 3-phosphate + H2O => Glycerol 3-phosphate + H+ + octadecenoate (n-C18:1) | cytosol | - | Photobacterium_sp._A22_bc66__testmultiplegenomes.RAST.CDS.2261 or (Photobacterium_sp._A22_bc66__testmultiplegenomes.RAST.CDS.4679 or Photobacterium_sp._A22_bc66__testmultiplegenomes.RAST.CDS.454) | -
anteisopentadecanoyl-glycerol-3-phosphate O-acyltransferase | fa4coa,Anteiso-C15:0 CoA Anteisopentadecanoyl-CoA + Glycerol 3-phosphate + H+ => 1-anteisopentadecanoyl-sn-glycerol 3-phosphate (12-methyl-tetradecanoyl, anteiso-C15) + CoA | cytosol | - | Photobacterium_sp._A22_bc66__testmultiplegenomes.RAST.CDS.484 | -
anteisoheptadecanoyl-glycerol-3-phosphate O-acyltransferase | fa12coa,Anteiso-C17:0 CoA Anteisoheptadecanoyl-CoA + Glycerol 3-phosphate => 1-anteisoheptadecanoyl-sn-glycerol 3-phosphate (14-methyl-hexadecanoyl, anteiso-C17) + CoA | cytosol | - | Photobacterium_sp._A22_bc66__testmultiplegenomes.RAST.CDS.484 | -
isotetradecanoyl-glycerol-3-phosphate O-acyltransferase | Glycerol 3-phosphate + H+ + fa1coa,Iso-C14:0 CoA Isotetradecanoyl-CoA => 1-isotetradecanoyl-sn-glycerol 3-phosphate (12-methyl-tridecanoyl, iso-C14) + CoA | cytosol | - | Photobacterium_sp._A22_bc66__testmultiplegenomes.RAST.CDS.484 | -
isopentadecanoyl-glycerol-3-phosphate O-acyltransferase | Glycerol 3-phosphate + H+ + fa3coa,Iso-C15:0 CoA Isopentadecanoyl-CoA => 1-isopentadecanoyl-sn-glycerol 3-phosphate (13-methyl-tetradecanoyl, iso-C15) + CoA | cytosol | - | Photobacterium_sp._A22_bc66__testmultiplegenomes.RAST.CDS.484 | -
isohexadecanoyl-glycerol-3-phosphate O-acyltransferase | Glycerol 3-phosphate + H+ + fa6coa,Iso-C16:0 CoA Isohexadecanoyl-CoA => 1-isohexadecanoyl-sn-glycerol 3-phosphate (14-methyl-pentadecanoyl, iso-C16) + CoA | cytosol | - | Photobacterium_sp._A22_bc66__testmultiplegenomes.RAST.CDS.484 | -
isoheptadecanoyl-glycerol-3-phosphate O-acyltransferase | Glycerol 3-phosphate + fa11coa, Iso-C17:0 CoA Isoheptadecanoyl-CoA => 1-isoheptadecanoyl-sn-glycerol 3-phosphate (15-methyl-hexadecanoyl, iso-C17) + CoA | cytosol | - | Photobacterium_sp._A22_bc66__testmultiplegenomes.RAST.CDS.484 | -
glycerol-3-phosphate cytidylyltransferase | CTP + Glycerol 3-phosphate + H+ => CDPglycerol + Diphosphate | cytosol | 2.7.7.39 | Photobacterium_sp._A22_bc66__testmultiplegenomes.RAST.CDS.1205 | -
glycerol-3-phosphate dehydrogenase (NADP) | Glycerol 3-phosphate + NADP+ => Dihydroxyacetone phosphate + H+ + NADPH | cytosol | 1.1.1.94 | Photobacterium_sp._A22_bc66__testmultiplegenomes.RAST.CDS.565 | -
glycerol-3-phosphate dehydrogenase (ubiquinone-8) | Glycerol 3-phosphate + Ubiquinone-8 => Dihydroxyacetone phosphate + Ubiquinol-8 | cytosol | - | (Photobacterium_sp._A22_bc66__testmultiplegenomes.RAST.CDS.480 or Photobacterium_sp._A22_bc66__testmultiplegenomes.RAST.CDS.479) or Photobacterium_sp._A22_bc66__testmultiplegenomes.RAST.CDS.2673 or (Photobacterium_sp._A22_bc66__testmultiplegenomes.RAST.CDS.2671 and Photobacterium_sp._A22_bc66__testmultiplegenomes.RAST.CDS.2672) | -
glycerol-3-phosphate dehydrogenase (menaquinone-8) | Glycerol 3-phosphate + Menaquinone 8 => Dihydroxyacetone phosphate + Menaquinol 8 | cytosol | - | (Photobacterium_sp._A22_bc66__testmultiplegenomes.RAST.CDS.479 or Photobacterium_sp._A22_bc66__testmultiplegenomes.RAST.CDS.480) or (Photobacterium_sp._A22_bc66__testmultiplegenomes.RAST.CDS.2671 and Photobacterium_sp._A22_bc66__testmultiplegenomes.RAST.CDS.2672) | -
glycerol-3-phosphate dehydrogenase (demethylmenaquinone-8) | 2-Demethylmenaquinone 8 + Glycerol 3-phosphate => 2-Demethylmenaquinol 8 + Dihydroxyacetone phosphate | cytosol | 1.1.99.5 | (Photobacterium_sp._A22_bc66__testmultiplegenomes.RAST.CDS.480 or Photobacterium_sp._A22_bc66__testmultiplegenomes.RAST.CDS.479) or (Photobacterium_sp._A22_bc66__testmultiplegenomes.RAST.CDS.2671 and Photobacterium_sp._A22_bc66__testmultiplegenomes.RAST.CDS.2672) | -
glycerol 3 phosphate dehydrogenase FAD irreversible | FAD + Glycerol 3-phosphate => Dihydroxyacetone phosphate + FADH2 | cytosol | - | Photobacterium_sp._A22_bc66__testmultiplegenomes.RAST.CDS.2671 or Photobacterium_sp._A22_bc66__testmultiplegenomes.RAST.CDS.2672 or (Photobacterium_sp._A22_bc66__testmultiplegenomes.RAST.CDS.479 or Photobacterium_sp._A22_bc66__testmultiplegenomes.RAST.CDS.480) | -
anteisopentadecanoyl-CDPdiacylglycerolsn-glycerol-3-phosphate 3-phosphatidyltransferase | CDP-1,2-dianteisopentadecanoylglycerol (12-methyl-tetradecanoyl, anteiso-C15) + Glycerol 3-phosphate => CMP + H+ + Phosphatidylglycerophosphate (12-methyl-tetradecanoyl, anteiso-C15) | cytosol | - | Photobacterium_sp._A22_bc66__testmultiplegenomes.RAST.CDS.1728 | -
anteisopentadecanoyl-Phosphatidylglycerophosphate phosphohydrolase | H2O + Phosphatidylglycerophosphate (12-methyl-tetradecanoyl, anteiso-C15) => Phosphatidylglycerol (12-methyl-tetradecanoyl, anteiso-C15) + phosphate | cytosol | - | Photobacterium_sp._A22_bc66__testmultiplegenomes.RAST.CDS.3216 or Photobacterium_sp._A22_bc66__testmultiplegenomes.RAST.CDS.2105 | -
anteisoheptadecanoyl-CDPdiacylglycerolsn-glycerol-3-phosphate 3-phosphatidyltransferase | CDP-1,2-dianteisoheptadecanoylglycerol (14-methyl-hexadecanoyl, anteiso-C17) + Glycerol 3-phosphate => CMP + H+ + Phosphatidylglycerophosphate (14-methyl-hexadecanoyl, anteiso-C17) | cytosol | - | Photobacterium_sp._A22_bc66__testmultiplegenomes.RAST.CDS.1728 | -
anteisoheptadecanoyl-Phosphatidylglycerophosphate phosphohydrolase | H2O + Phosphatidylglycerophosphate (14-methyl-hexadecanoyl, anteiso-C17) => Phosphatidylglycerol (14-methyl-hexadecanoyl, anteiso-C17) + phosphate | cytosol | - | Photobacterium_sp._A22_bc66__testmultiplegenomes.RAST.CDS.3216 or Photobacterium_sp._A22_bc66__testmultiplegenomes.RAST.CDS.2105 | -
isotetradecanoyl-CDPdiacylglycerolsn-glycerol-3-phosphate 3-phosphatidyltransferase | CDP-1,2-diisotetradecanoylglycerol (12-methyl-tridecanoyl, iso-C14) + Glycerol 3-phosphate => CMP + H+ + Phosphatidylglycerophosphate (12-methyltridecanoyl, iso-C14) | cytosol | - | Photobacterium_sp._A22_bc66__testmultiplegenomes.RAST.CDS.1728 | -
isotetradecanoyl-Phosphatidylglycerophosphate phosphohydrolase | H2O + Phosphatidylglycerophosphate (12-methyltridecanoyl, iso-C14) => Phosphatidylglycerol (12-methyltridecanoyl, iso-C14) + phosphate | cytosol | - | Photobacterium_sp._A22_bc66__testmultiplegenomes.RAST.CDS.3216 or Photobacterium_sp._A22_bc66__testmultiplegenomes.RAST.CDS.2105 | -